Biosynthesis of unsaturated fatty acids in Citrobacter portucalensis (metagenomic species pangenome msp_0626)
Subsystem of Gut microbiome atlas model msp_0626, a genome-scale metabolic model of Citrobacter portucalensis (metagenomic species pangenome msp_0626). It holds 6 reactions.
The model file names no subsystems; reactions are grouped by the subsystem or pathway that their identifiers have in BiGG, VMH, KEGG or MetaCyc, so a group may be only a fragment of its pathway.

1. rxn07573, EC 1.1.1.-
   NADPH + H+ + 3-Oxostearoyl-CoA -> NADP + 3-Hydroxystearoyl-CoA  (cytosol)

2. fatty-acid-CoA thioesterase (octadecanoate) (rxn08444), EC 3.1.2.2
   H2O + strcoa -> CoA + H+ + ocdca  (cytosol)

3. Oleoyl-CoA hydrolase (rxn11711), EC 3.1.2.2
   H2O + Oleoyl-CoA -> CoA + H+ + Oleate  (cytosol)

4. Linoleoyl-CoA hydrolase (rxn11712), EC 3.1.2.2
   H2O + Linoleoyl-CoA -> CoA + H+ + Linoleate  (cytosol)

5. rxn11713, EC 3.1.2.2
   H2O + alpha-Linolenoyl-CoA -> CoA + H+ + Linolenate  (cytosol)

6. rxn11716, EC 3.1.2.2
   H2O + gamma-Linolenoyl-CoA -> CoA + H+ + Gamolenic acid  (cytosol)